FNEF8-bin_7_model_KBase_model (celawson87/reverseEcology): Geraniol degradation
Organism: an organism or community that the file does not name
3 reactions and 1 gene.
The model file names no subsystems; reactions are grouped by the subsystem or pathway that their identifiers have in BiGG, VMH, KEGG or MetaCyc, so a group may be only a fragment of its pathway.

- H2O + NAD + Geranial <-> NADH + 2 H+ + Geranic acid in the cytosol_0. rxn07875 (EC 1.2.1.-, 1.2.1.86), encoded by FNEF8-bin_7.genome.CDS.4045.
- H2O + NAD + (R)-(+)-Citronellal <-> NADH + 2 H+ + Citronellate in the cytosol_0. rxn07876 (EC 1.2.1.-), encoded by FNEF8-bin_7.genome.CDS.4045.
- H2O + NAD + (S)-(-)-Citronellal <-> NADH + 2 H+ + Citronellate in the cytosol_0. rxn07885 (EC 1.2.1.-), encoded by FNEF8-bin_7.genome.CDS.4045.